Lplant_v2_l2_v1 (snmendoz/Models): Carbohydrate Metabolism
Organism: Lactiplantibacillus plantarum WCFS1
6 reactions and 6 genes.

1. D glucose transport inout via proton symporter
   D_Glucose [extracellular] + H [extracellular] <=> D_Glucose [cytoplasm] + H [cytoplasm]

2. storagemobilisation of glycogen
   Glycogen C6H10O5 [cytoplasm] <=> Glycogen C6H10O5 [extracellular]

3. lactate racemase, EC 5.1.2.1
   L_Lactate <=> D_Lactate  (cytoplasm)
   Genes: lp_0104 and lp_0105 and lp_0106 and lp_0107 and lp_0109

4. mannitol 1 phosphatase
   H2O + D Mannitol 1 phosphate => D_Mannitol + Phosphate  (cytoplasm)

5. mannitol transport in via proton symport
   H [extracellular] + D_Mannitol [extracellular] <=> H [cytoplasm] + D_Mannitol [cytoplasm]

6. dTDP 4 dehydrorhamnose reductase, EC 1.1.1.133
   dTDP 4 dehydro 6 deoxy L mannose + H + Nicotinamide adenine dinucleotide phosphate reduced <=> dTDP 6 deoxy L mannose + NADP+  (cytoplasm)
   Genes: lp_1190

Genes: lp_0104, lp_0105, lp_0106, lp_0107, lp_0109, lp_1190